One subsystem of E. coli iJR904 (bioasp/meneco-pp), a genome-scale metabolic model of an organism or community that the file does not name: 10 reactions.
The model file names no subsystems; reactions are grouped by the subsystem or pathway that their identifiers have in BiGG, VMH, KEGG or MetaCyc, so a group may be only a fragment of its pathway.

1. Acetolactate synthase, EC 2.2.1.6
   H+ + 2 Pyruvate => CO2 + (S)-2-Acetolactate  (cytosol)

2. Dihydroxy-acid dehydratase (2,3-dihydroxy-3-methylbutanoate), EC 4.2.1.9
   (R)-2,3-Dihydroxy-3-methylbutanoate => H2O + 3-Methyl-2-oxobutanoate  (cytosol)

3. Dihydroxy-acid dehydratase (2,3-dihydroxy-3-methylpentanoate), EC 4.2.1.9
   (R)-2,3-Dihydroxy-3-methylpentanoate => H2O + (S)-3-Methyl-2-oxopentanoate  (cytosol)

4. Isoleucine transaminase, EC 2.6.1.42
   2-Oxoglutarate + ile-L <=> glu-L + (S)-3-Methyl-2-oxopentanoate  (cytosol)

5. 3-isopropylmalate dehydrogenase, EC 1.1.1.85
   3-Carboxy-2-hydroxy-4-methylpentanoate + NAD+ => H+ + 3-Carboxy-4-methyl-2-oxopentanoate + NADH  (cytosol)

6. 2-Oxo-4-methyl-3-carboxypentanoate decarboxylation, EC 1.1.1.85
   3-Carboxy-4-methyl-2-oxopentanoate + H+ => CO2 + 4-Methyl-2-oxopentanoate  (cytosol)

7. 3-isopropylmalate dehydratase, EC 4.2.1.33
   3-Carboxy-2-hydroxy-4-methylpentanoate <=> 2-Isopropylmaleate + H2O  (cytosol)

8. 2-isopropylmalate hydratase, EC 4.2.1.33
   2-Isopropylmaleate + H2O <=> 3-Carboxy-3-hydroxy-4-methylpentanoate  (cytosol)

9. L-threonine deaminase, EC 4.3.1.19
   thr-L => Ammonium + 2-Oxobutanoate  (cytosol)

10. 2-aceto-2-hydroxybutanoate synthase, EC 2.2.1.6
   2-Oxobutanoate + H+ + Pyruvate => CO2 + (S)-2-Aceto-2-hydroxybutanoate  (cytosol)

Subsystem: Valine, leucine, and isoleucine metabolism